Glycine, serine and threonine metabolism in Saccharomyces cerevisiae S288C
Subsystem of Model Exported from COBRA Toolbox (hongzhonglu/yeast_GEM_multi_omics_analysis), a genome-scale metabolic model of Saccharomyces cerevisiae S288C. It holds 27 reactions and 22 genes.

reaction | equation | compartment | EC | gene rule | PMID
aspartate kinase | ATP + L-aspartate → 4-phospho-L-aspartate + ADP | cytoplasm | - | HOM3 | -
aspartate-semialdehyde dehydrogenase | 4-phospho-L-aspartate + H+ + NADPH → L-aspartate 4-semialdehyde + NADP(+) + phosphate | cytoplasm | - | HOM2 | -
homoserine dehydrogenase (NADH) | H+ + L-aspartate 4-semialdehyde + NADH → L-homoserine + NAD | cytoplasm | - | HOM6 | -
homoserine kinase | ATP + L-homoserine → ADP + H+ + O-phospho-L-homoserine | cytoplasm | - | THR1 | -
threonine synthase | H2O + O-phospho-L-homoserine → L-threonine + phosphate | cytoplasm | - | THR4 | -
L-threonine deaminase | L-threonine → 2-oxobutanoate + ammonium | cytoplasm | - | CHA1 | -
threonine aldolase | L-threonine → acetaldehyde + L-glycine | cytoplasm | - | GLY1 | -
glycine hydroxymethyltransferase | L-serine + THF ⇌ 5,10-methylenetetrahydrofolate + H2O + L-glycine | cytoplasm | - | SHM2 | -
homoserine dehydrogenase (NADP) | H+ + L-aspartate 4-semialdehyde + NADPH → L-homoserine + NADP(+) | cytoplasm | - | HOM6 | -
L-allo-threonine dehydrogenase | L-allothreonine + NADP(+) ⇌ H+ + L-2-amino-3-oxobutanoate + NADPH | cytoplasm | - | ORA1 | -
glycine C-acetyltransferase | CoA + L-2-amino-3-oxobutanoate → acetyl-CoA + L-glycine | cytoplasm | - | - | -
L-2-amino-3-oxobutanoate decarboxylation (spontaneous) | H+ + L-2-amino-3-oxobutanoate → aminoacetone + CO2 | cytoplasm | - | - | -
Aminoacetone:oxygen oxidoreductase(deaminating)(flavin-containing) | aminoacetone + H2O + oxygen → ammonium + hydrogen peroxide + methylglyoxal | cytoplasm | - | - | -
L-serine dehydrogenase | L-serine + NADP(+) → H+ + L-alpha-formylglycine + NADPH | cytoplasm | - | ORA1 | -
glycine hydroxymethyltransferase | L-serine + THF ⇌ 5,10-methylenetetrahydrofolate + H2O + L-glycine | cytoplasm | - | SHM1 | -
glycine cleavage system | L-glycine + NAD + THF → 5,10-methylenetetrahydrofolate + ammonium + CO2 + NADH | cytoplasm | - | GCV3 and GCV1 and LPD1 and GCV2 | -
glycine-cleavage complex (lipoamide) | dihydrolipoamide + NAD → H+ + lipoamide + NADH | cytoplasm | - | (GCV3 and GCV1 and LPD1 and GCV2) or (KGD2 and LPD1 and KGD1) | -
L-allo-threonine aldolase | L-allothreonine → acetaldehyde + L-glycine | cytoplasm | - | GLY1 | -
L-threonine deaminase | L-threonine → 2-oxobutanoate + ammonium | cytoplasm | - | ILV1 | -
phosphoglycerate dehydrogenase | 3-phosphonato-D-glycerate(3-) + NAD → 3-phospho-hydroxypyruvate + H+ + NADH | cytoplasm | - | SER3 or SER33 | -
phosphoserine transaminase | 3-phospho-hydroxypyruvate + L-glutamate → 2-oxoglutarate + 3-phospho-serine | cytoplasm | - | SER1 | -
phosphoglycerate dehydrogenase | NAD + 2-hydroxyglutarate ⇌ 2-oxoglutarate + H+ + NADH | cytoplasm | - | SER33 or SER3 | -
phosphoserine phosphatase (L-serine) | 3-phospho-serine + H2O → L-serine + phosphate | cytoplasm | - | SER2 | -
L-serine deaminase | L-serine → ammonium + pyruvate | cytoplasm | - | CHA1 | -
acid phosphatase / phosphotransferase | H2O + O-phospho-L-threonine → L-threonine + phosphate | cytoplasm | - | - | -
D-O-Phosphoserine phosphohydrolase | H2O + O-phosphonatooxy-D-serine(2-) ⇌ phosphate + D-Serine | cytoplasm | - | - | -
D-serine ammonia-lyase | D-Serine → ammonium + pyruvate | cytoplasm | - | DSD1 | -